Aminobenzoate degradation in Ralstonia pseudosolanacearum GMI1000
Subsystem of Ralstonia_solanacearum_GMI1000_SEED_model (cdanielmachado/carveme_paper), a genome-scale metabolic model of Ralstonia pseudosolanacearum GMI1000. It holds 6 reactions and 9 genes.
The model file names no subsystems; reactions are grouped by the subsystem or pathway that their identifiers have in BiGG, VMH, KEGG or MetaCyc, so a group may be only a fragment of its pathway.

- H2O + Dihydrophloroglucinol <-> H+ + 3-Hydroxy-5-oxohexanoate in the cytosol_0. rxn07622 (EC 3.7.1.-), encoded by RS_RS20080.
- H2O + CO2 + Phenylphosphate <-> Phosphate + 2 H+ + 4-Hydroxybenzoate in the cytosol_0. rxn03882 (EC 6.4.1.-), encoded by WP_011000236.1.
- H+ + 4-Hydroxybenzoate <-> CO2 + Phenol in the cytosol_0. 4 hydroxybenzoate carboxy lyase phenol forming (EC 4.1.1.61), encoded by RS_RS10405.
- H2O + 4-Nitrophenyl phosphate -> Phosphate + PNP in the cytosol_0. 4-Nitrophenyl phosphate phosphohydrolase (EC 3.1.3.1, 3.1.3.2, 3.1.3.41), encoded by RS_RS00485 or WP_011000065.1 or RS_RS00480 or WP_011000064.1.
- H+ + Benzoylformate <-> CO2 + Benzaldehyde in the cytosol_0. benzoylformate carboxy lyase benzaldehyde forming (EC 4.1.1.7), encoded by RS_RS21930 or RS_RS24845.
- H+ + 4-Hydroxybenzoylformate <-> CO2 + p-Hydroxybenzaldehyde in the cytosol_0. 4-Hydroxybenzoylformate carboxy-lyase (EC 4.1.1.7), encoded by RS_RS21930 or RS_RS24845.

Genes: RS_RS20080, WP_011000236.1, RS_RS00485, WP_011000065.1, RS_RS00480, WP_011000064.1, RS_RS10405, RS_RS21930, RS_RS24845